483.52 (emmamglass/Bacterial_Pathogens_GENRE_Database): fatty acid beta-oxidation II (peroxisome)
Organism: Neisseria cinerea
3 reactions and 2 genes.
The model file names no subsystems; reactions are grouped by the subsystem or pathway that their identifiers have in BiGG, VMH, KEGG or MetaCyc, so a group may be only a fragment of its pathway.
Identifiers like fnu:FN1424 are KEGG genes, often of other species, which seem to stand in for this genome's matching genes.

- Hexanoyl-CoA + O2 => H2O2 + (2E)-Hexenoyl-CoA in the cytosol. Acyl-Coa Oxidase (EC 1.3.3.6), encoded by fnu:FN1424 or sphz:E3D81_05400.
- Myristoyl-CoA + O2 => H2O2 + (2E)-Tetradecenoyl-CoA in the cytosol. Acyl-Coa Oxidase (EC 1.3.3.6), encoded by sphz:E3D81_05400.
- O2 + Palmitoyl-CoA => H2O2 + (2E)-Hexadecenoyl-CoA in the cytosol. Acyl-Coa Oxidase (EC 1.3.3.6), encoded by sphz:E3D81_05400.